One subsystem of 192222.6 (emmamglass/ProbioticsAndWomensHealth), a genome-scale metabolic model of Campylobacter jejuni subsp. jejuni NCTC 11168 = ATCC 700819: 70 reactions and 59 genes.
The model file names no subsystems; reactions are grouped by the subsystem or pathway that their identifiers have in BiGG, VMH, KEGG or MetaCyc, so a group may be only a fragment of its pathway.
Identifiers like lep:Lepto7376_4199 are KEGG genes, often of other species, which seem to stand in for this genome's matching genes.

1. Adenylate Cyclase, Nucleus, EC 4.6.1.1
   ATP => PPi + cAMP + H+  (cytosol)
   Genes: lep:Lepto7376_4199 or noh:G5V57_28390 or fpf:DCC35_19885 or sulr:B649_05835 or ter:Tery_3412 or len:LEP3755_10520 or dto:TOL2_C40630

2. Adenosine 3',5'-Phosphate 5'-Nucleotidohydrolase, Nucleus, EC 3.1.4.17, 3.1.4.53
   H2O + cAMP => AMP + H+  (cytosol)
   Genes: nbv:T478_0418

3. Guanylate Cyclase, Nucleus, EC 4.6.1.1, 4.6.1.2
   GTP => cGMP + PPi + H+  (cytosol)
   Genes: lep:Lepto7376_4199 or noh:G5V57_28390 or fpf:DCC35_19885 or sulr:B649_05835 or ter:Tery_3412 or len:LEP3755_10520 or dto:TOL2_C40630

4. Gtp Diphosphokinase, EC 2.7.6.5
   ATP + GTP <=> Guanosine 5'-triphosphate,3'-diphosphate + AMP + 2 H+  (cytosol)
   Genes: cje:Cj1272c

5. Guanosine-5'-Triphosphate,3'-Diphosphate Pyrophosphatase, EC 3.6.1.11, 3.6.1.40
   H2O + Guanosine 5'-triphosphate,3'-diphosphate => Phosphate + H+ + Guanosine 3',5'-bis(diphosphate)  (cytosol)
   Genes: cje:Cj0353c or cje:Cj1237c

6. Guanosine-3',5'-bis(diphosphate) 3'-pyrophosphohydrolase, EC 3.1.7.2
   Guanosine 3',5'-bis(diphosphate) + H2O => GDP + PPi  (cytosol)
   Genes: cje:Cj1272c

7. 3.6.4.9-RXN, EC 3.6.1.15, 3.6.1.3, 3.6.1.5
   H2O + ATP => ADP + Phosphate + H+  (cytosol)
   Genes: cje:Cj1155c or cje:Cj1161c or csq:CSCA_1047 or aaxa:NCTC10138_00241

8. Sulfate Adenylyltransferase, EC 2.7.7.4
   APS + PPi => Sulfate + ATP  (cytosol)
   Genes: cje:Cj1609 or ccoi:YSU_00810 or cad:Curi_c25190 or ant:Arnit_3091 or pmob:HG718_01310 or taz:TREAZ_1731 or bju:BJ6T_83700 or esa:ESA_00540

9. 5'-Nucleotidase, EC 3.1.3.5
   H2O + AMP => Adenosine + Phosphate  (cytosol)
   Genes: cje:Cj0293

10. N-Ribosyladenine Ribohydrolase, EC 3.2.2.1, 3.2.2.7
   H2O + Adenosine <=> Adenine + beta-D-Ribofuranose  (cytosol)
   Genes: cln:UPTC3659_1553

11. Amp Phosphoribohydrolase, EC 3.2.2.4
   H2O + AMP <=> alpha-D-Ribose 5-phosphate + Adenine  (cytosol)
   Genes: gni:GNIT_2476

12. ADENPRIBOSYLTRAN-RXN, EC 2.4.2.7, 2.4.2.8
   PRPP + Adenine => PPi + AMP + H+  (cytosol)
   Genes: syf:Synpcc7942_2454 or cje:Cj0927

13. Inosinase, EC 3.2.2.1, 3.2.2.2
   H2O + Inosine <=> HYXN + beta-D-Ribofuranose  (cytosol)
   Genes: cln:UPTC3659_1553

14. 5'-Inosinate phosphoribohydrolase, EC 3.2.2.12
   H2O + IMP <=> HYXN + ribose-5-phosphate  (cytosol)

15. Guanosine ribohydrolase, EC 3.2.2.1
   H2O + Guanosine <=> Guanine + beta-D-Ribofuranose  (cytosol)
   Genes: cln:UPTC3659_1553

16. Diphosphate 5-Phospho-Alpha-D-Ribosyltransferase, EC 2.4.2.22, 2.4.2.7, 2.4.2.8
   PRPP + Guanine => PPi + H+ + GMP  (cytosol)
   Genes: syf:Synpcc7942_2454 or cje:Cj1370 or cje:Cj0927

17. 5'-AMP nucleotidase, EC 3.1.3.5
   GMP + H2O <=> Guanosine + Phosphate  (cytosol)
   Genes: cje:Cj0293

18. Guanylate Kinase, EC 2.7.4.8
   ATP + H+ + GMP <=> ADP + GDP  (cytosol)
   Genes: cjs:CJS3_1219

19. APS:ATP adenylyltransferase, EC 2.7.7.53
   ATP + APS => AppppA + Sulfate + H+  (cytosol)
   Genes: mets:DK389_12320 or cjb:BN148_0499

20. Bis(5'-Nucleosyl)-Tetraphosphatase (Symmetrical), EC 3.6.1.41
   H2O + AppppA <=> 2 ADP  (cytosol)
   Genes: agu:AS4_07790

21. P1,P4-Bis(5'-Adenosyl)-Tetraphosphate Adenylohydrolase, EC 3.6.1.17, 3.6.1.61
   H2O + AppppA <=> ATP + AMP + H+  (cytosol)
   Genes: nox:C5F49_07400

22. ADP:ATP adenylyltransferase, EC 2.7.7.53
   ATP + ADP => Phosphate + H+ + AppppA  (cytosol)
   Genes: mets:DK389_12320 or cjb:BN148_0499

23. 2'-Deoxyguanosine 5'-diphosphate:oxidized-thioredoxin, EC 1.17.4.1
   GDP + trdrd <=> dGDP + H2O + trdox  (cytosol)
   Genes: cje:Cj0024 or cje:Cj0231c

24. Dgdp Phosphotransferase, EC 2.7.4.6
   ATP + dGDP <=> dGTP + ADP  (cytosol)
   Genes: cje:Cj0332c

25. 2'-Deoxyguanosine 5'-triphosphate diphosphohydrolase, EC 3.6.1.-, 3.6.1.19
   H2O + dGTP => PPi + 2 H+ + dGMP  (cytosol)
   Genes: cje:Cj1374c

26. 2'-Deoxyguanosine 5'-monophosphate phosphohydrolase, EC 3.1.3.5
   dGMP + H2O => Deoxyguanosine + Phosphate  (cytosol)
   Genes: cje:Cj0293 or fsa:C5Q98_00870

27. Dgmp Phosphotransferase, EC 2.7.4.12, 2.7.4.8
   ATP + H+ + dGMP <=> ADP + dGDP  (cytosol)
   Genes: cjs:CJS3_1219

28. dATP:pyruvate O2-phosphotransferase, EC 2.7.1.40
   Phosphoenolpyruvate + H+ + dGDP <=> Pyruvate + dGTP  (cytosol)
   Genes: cje:Cj0392c

29. GTP:pyruvate 2-O-phosphotransferase, EC 2.7.1.40
   GDP + Phosphoenolpyruvate + H+ <=> Pyruvate + GTP  (cytosol)
   Genes: cje:Cj0392c

30. dATP:pyruvate 2-O-phosphotransferase, EC 2.7.1.40
   Phosphoenolpyruvate + H+ + dADP <=> Pyruvate + dATP  (cytosol)
   Genes: cje:Cj0392c

31. Dadp Phosphotransferase, EC 2.7.4.6
   ATP + dADP <=> dATP + ADP  (cytosol)
   Genes: cje:Cj0332c

32. 2'-Deoxyadenosine 5'-diphosphate:oxidized-thioredoxin, EC 1.17.4.1
   ADP + trdrd <=> dADP + H2O + trdox  (cytosol)
   Genes: cje:Cj0024 or cje:Cj0231c

33. Atp:Damp Phosphotransferase, EC 2.7.4.11, 2.7.4.3
   ATP + H+ + dAMP <=> ADP + dADP  (cytosol)
   Genes: cje:Cj0639c

34. Phosphoribosylaminoimidazole-Succinocarboxamide Synthetase, EC 6.3.2.6
   5'-Phosphoribosyl-4-carboxy-5-aminoimidazole + ATP + L-Aspartate => SAICAR + ADP + Phosphate + 2 H+  (cytosol)
   Genes: cje:Cj0512

35. 6-N-(1,2-Dicarboxyethyl)Amp Amp-Lyase, EC 4.3.2.2
   SAICAR <=> Fumarate + AICAR  (cytosol)
   Genes: cje:Cj0023 or cje:Cj1394

36. 6-N-(1,2-dicarboxyethyl)AMP AMP-lyase, EC 4.3.2.2
   Adenylosuccinate <=> AMP + Fumarate  (cytosol)
   Genes: cje:Cj0023 or cje:Cj1394

37. 10-Formyltetrahydrofolate:5'-phosphoribosyl-5-amino-4-, EC 2.1.2.3
   10-Formyltetrahydrofolate + AICAR <=> FAICAR + Tetrahydrofolate  (cytosol)
   Genes: cje:Cj0953c

38. Phosphoribosylglycinamide Formyltransferase, EC 2.1.2.2
   10-Formyltetrahydrofolate + GAR <=> H+ + Tetrahydrofolate + N-Formyl-GAR  (cytosol)
   Genes: cje:Cj0187c

39. Phosphoribosylformylglycinamidine Synthase, EC 6.3.5.3
   N-Formyl-GAR + H2O + ATP + L-Glutamine => 5'-Phosphoribosylformylglycinamidine + ADP + Phosphate + L-Glutamate + H+  (cytosol)
   Genes: tnr:Thena_1233

40. Phosphoribosylformylglycinamidine Cyclo-Ligase, EC 6.3.3.1
   ATP + 5'-Phosphoribosylformylglycinamidine <=> AIR + ADP + Phosphate + H+  (cytosol)
   Genes: cje:Cj1529c

41. IMP 1,2-hydrolase (decyclizing), EC 2.1.2.3, 3.5.4.10
   FAICAR => H2O + IMP  (cytosol)
   Genes: cje:Cj0953c

42. ADENYLOSUCCINATE-SYNTHASE-RXN, EC 6.3.4.4
   L-Aspartate + IMP + GTP => Adenylosuccinate + Phosphate + GDP + 2 H+  (cytosol)
   Genes: cje:Cj1498c

43. 5'-AMP nucleotidase, EC 3.1.3.5, 3.1.3.99
   H2O + IMP <=> Inosine + Phosphate  (cytosol)
   Genes: cje:Cj0293

44. IMP dehydrogenase, EC 1.1.1.205
   H2O + NAD + IMP <=> NADH + H+ + XMP  (cytosol)
   Genes: cje:Cj1058c or net:Neut_2250

45. Xanthosine 5'-Phosphate Phosphohydrolase, EC 3.1.3.5
   XMP + H2O => Xanthosine + Phosphate  (cytosol)
   Genes: cje:Cj0293

46. RXN0-363, EC 3.2.2.1, 3.2.2.8
   H2O + Xanthosine <=> D-Ribose + XAN  (cytosol)
   Genes: cln:UPTC3659_1553

47. Xmp:Pyrophosphate Phosphoribosyltransferase, EC 2.4.2.22, 2.4.2.8
   PRPP + XAN => PPi + H+ + XMP  (cytosol)
   Genes: cje:Cj1370

48. Gmp Synthetase, EC 6.3.4.1, 6.3.5.2
   ATP + NH3 + XMP => PPi + AMP + 3 H+ + GMP  (cytosol)
   Genes: cje:Cj1248

49. GMP synthase, EC 6.3.5.2
   H2O + ATP + L-Glutamine + XMP => PPi + AMP + L-Glutamate + 3 H+ + GMP  (cytosol)
   Genes: cje:Cj1248

50. Glutamine Ribosylpyrophosphate 5-Phosphate Amidotransferase, EC 2.4.2.14
   H2O + L-Glutamine + PRPP => 5-Phosphoribosylamine + PPi + L-Glutamate + H+  (cytosol)
   Genes: cje:Cj0196c

51. Phosphoribosylglycinamide Synthetase, EC 6.3.4.13
   ATP + Glycine + 5-Phosphoribosylamine => ADP + Phosphate + H+ + GAR  (cytosol)
   Genes: cje:Cj1250

52. Adenylokinase, EC 2.7.4.3
   ATP + AMP + H+ <=> 2 ADP  (cytosol)
   Genes: cje:Cj0639c

53. Adp-Ribose Pyrophosphatase, EC 3.6.1.-, 3.6.1.13, 3.6.1.21
   ADPribose + H2O => AMP + 2 H+ + ribose-5-phosphate  (cytosol)
   Genes: fgi:OP10G_3799

54. ATP:IDP phosphotransferase, EC 2.7.4.6
   IDP + ATP <=> ITP + ADP  (cytosol)
   Genes: cje:Cj0332c

55. Inosine 5'-triphosphate pyrophosphohydrolase, EC 3.6.1.-, 3.6.1.19, 3.6.1.8
   H2O + ITP => PPi + 2 H+ + IMP  (cytosol)
   Genes: cje:Cj1374c

56. ATP:ADP phosphatransferase
   =>
   Genes: cje:Cj0332c Closed in the default model.

57. Gdp Phosphotransferase, EC 2.7.4.6
   ATP + GDP <=> ADP + GTP  (cytosol)
   Genes: cje:Cj0332c

58. Atp:Didp Phosphotransferase, EC 2.7.4.6
   dIDP + ATP <=> dITP + ADP  (cytosol)
   Genes: cje:Cj0332c

59. 2'-Deoxyinosine-5'-triphosphate pyrophosphohydrolase, EC 3.6.1.-, 3.6.1.19
   H2O + dITP => dIMP + PPi + 2 H+  (cytosol)
   Genes: cje:Cj1374c

60. Adenylylsulfate Kinase, EC 2.7.1.25
   ATP + APS <=> ADP + 3-phosphoadenylylsulfate + H+  (cytosol)
   Genes: ave:Arcve_1017 or cad:Curi_c25190 or pmob:HG718_01310 or taz:TREAZ_1731 or bju:BJ6T_83700

61. Bis(5'-Adenosyl)-Triphosphatase, EC 3.6.1.29
   ApppA + H2O => ADP + AMP + H+  (cytosol)
   Genes: kba:A0U89_01885

62. Hydroxyisourate Hydrolase, EC 3.5.2.17
   5-Hydroxyisourate + H2O <=> 5-Hydroxy-2-oxo-4-ureido-2,5-dihydro-1H-imidazole-5-carboxylate + H+  (cytosol)
   Genes: cje:Cj0715

63. P1,P4-Bis(5'-nucleosyl)-tetraphosphate nucleotidohydrolase, EC 3.6.1.17
   XppppX + H2O => XTP + H+ + XMP  (cytosol)
   Genes: nox:C5F49_07400

64. XTP pyrophosphohydrolase, EC 3.6.1.-, 3.6.1.19, 3.6.1.66
   XTP + H2O => PPi + 2 H+ + XMP  (cytosol)
   Genes: cje:Cj1374c

65. Bis(5'-Nucleosyl)-Tetraphosphatase (Asymmetrical), EC 3.6.1.17
   GppppG + H2O => GTP + H+ + GMP  (cytosol)
   Genes: nox:C5F49_07400

66. 1-(5'-Phosphoribosyl)-5-Amino-4-Imidazolecarboxamide:Pyrophosphate Phosphoribosyltransferase, EC 2.4.2.7
   5-Amino-4-imidazolecarboxyamide + PRPP => AICAR + PPi + H+  (cytosol)
   Genes: syf:Synpcc7942_2454 or cje:Cj0927

67. GTP diphosphohydrolase (diphosphate-forming), EC 3.6.1.19, 3.6.1.8
   H2O + GTP => PPi + 2 H+ + GMP  (cytosol)
   Genes: cje:Cj1374c

68. 5-carboxyamino-1-(5-phospho-D-ribosyl)imidazole carboxymutase, EC 5.4.99.18
   5'-Phosphoribosyl-4-carboxy-5-aminoimidazole => 5-phosphoribosyl-5-carboxyaminoimidazole + H+  (cytosol)
   Genes: cje:Cj0702

69. 2'-Deoxyadenosine 5'-monophosphate phosphohydrolase, EC 3.1.3.5
   dAMP + H2O => Deoxyadenosine + Phosphate  (cytosol)
   Genes: cje:Cj0293 or fsa:C5Q98_00870

70. ATP:deoxyadenosine 5'-phosphotransferase, EC 2.7.1.76
   ATP + Deoxyadenosine <=> ADP + H+ + dAMP  (cytosol)

Subsystem: Purine metabolism